Folate Metabolism in Escherichia coli (genome 562.13753)
Subsystem of BiGGr 562_13753, a genome-scale metabolic model of Escherichia coli (genome 562.13753). It holds 7 reactions and 8 genes.
The model file names no subsystems; reactions are grouped by the subsystem or pathway that their identifiers have in BiGG, VMH, KEGG or MetaCyc, so a group may be only a fragment of its pathway.

1. Glycolaldehyde dehydrogenase (GCALDD), EC 1.2.1.21
   (Z)-1,2-ethenediol + H2O + NAD(1-) -> glycolate + 2 hydron + NADH(2-)  (cytosol)
   Genes: MAILLFGJ_01927

2. methenyltetrahydrofolate cyclohydrolase (MTHFC_1), EC 1.5.1.15, 3.5.4.9
   H2O + (6R)-5,10-methenyltetrahydrofolate <-> (6R)-10-formyltetrahydrofolate(2-) + hydron  (cytosol)
   Genes: MAILLFGJ_01070
   Rhea 23700

3. formyltetrahydrofolate deformylase (FTHFD), EC 3.5.1.10
   (6R)-10-formyltetrahydrofolate(2-) + H2O -> formate + hydron + (6S)-5,6,7,8-tetrahydrofolate(2-)  (cytosol)
   Genes: MAILLFGJ_01722
   Rhea 19833

4. formate-tetrahydrofolate ligase (FTHFLi), EC 6.3.4.3
   ATP(4-) + formate + (6S)-5,6,7,8-tetrahydrofolate(2-) -> (6R)-10-formyltetrahydrofolate(2-) + ADP(3-) + phosphate  (cytosol)
   Rhea 20221

5. Glycine Cleavage System (GLYCL), EC 1.4.4.2, 1.8.1.4, 2.1.2.10
   glycine + NAD(1-) + (6S)-5,6,7,8-tetrahydrofolate(2-) -> CO2 + (6R)-5,10-methylenetetrahydrofolate(2-) + NADH(2-) + ammonium  (cytosol)
   Genes: MAILLFGJ_03621 and MAILLFGJ_03620 and MAILLFGJ_00623 and MAILLFGJ_03622
   Rhea 27758

6. methylenetetrahydrofolate dehydrogenase (NADP) (MTHFD), EC 1.5.1.5
   (6R)-5,10-methylenetetrahydrofolate(2-) + NADP(3-) <-> (6R)-5,10-methenyltetrahydrofolate + NADPH(4-)  (cytosol)
   Genes: MAILLFGJ_01070
   Rhea 22812

7. Aminomethyltransferase (THFAT), EC 2.1.2.10
   H2O + (6R)-5,10-methenyltetrahydrofolate -> (6S)-5-formyltetrahydrofolate(2-) + hydron  (cytosol)
   Genes: MAILLFGJ_03157
   Rhea 34767